Mada106 (Talon-Jost/SynCom): androstenedione degradation II (anaerobic)
Organism: an organism or community that the file does not name
54 reactions and 4 genes.

1. Succinyl-CoA:acetyl-CoA C-acyltransferase, EC 2.3.1.9, 2.3.1.16
   CoA + 3-Oxoadipyl-CoA => Acetyl-CoA + Succinyl-CoA  (cytosol)
   Genes: gnl_DSMZ_unitig_0_quiver_consensus_1456255_1457514 or gnl_DSMZ_unitig_0_quiver_consensus_2229361_2230407
   KEGG R00829; MetaNetX MNXR94967

2. acetyl-CoA:propanoyl-CoA 2-C-acetyltransferase, EC 2.3.1.9, 2.3.1.16
   Acetyl-CoA + Propionyl-CoA <=> CoA + 2-Methylacetoacetyl-CoA  (cytosol)
   Genes: gnl_DSMZ_unitig_0_quiver_consensus_1456255_1457514 or gnl_DSMZ_unitig_0_quiver_consensus_2229361_2230407
   KEGG R00927; MetaNetX MNXR95195

3. butanoyl-CoA:acetyl-CoA C-butanoyltransferase, EC 2.3.1.9, 2.3.1.16
   Acetyl-CoA + Butyryl-CoA <=> CoA + 3-Oxohexanoyl-CoA  (cytosol)
   Genes: gnl_DSMZ_unitig_0_quiver_consensus_1456255_1457514 or gnl_DSMZ_unitig_0_quiver_consensus_2229361_2230407
   KEGG R01177; MetaNetX MNXR95196

4. (S)-Hydroxyhexanoyl-CoA:NAD+ oxidoreductase, EC 1.1.1.35
   NAD + (S)-Hydroxyhexanoyl-CoA <=> H+ + NADH + 3-Oxohexanoyl-CoA  (cytosol)
   Genes: gnl_DSMZ_unitig_0_quiver_consensus_41105_43258
   KEGG R04748; MetaNetX MNXR100543

5. Octanoyl-CoA:acetyl-CoA C-acyltransferase, EC 2.3.1.9, 2.3.1.16
   Acetyl-CoA + Octanoyl-CoA <=> CoA + 3-Oxodecanoyl-CoA  (cytosol)
   Genes: gnl_DSMZ_unitig_0_quiver_consensus_1456255_1457514 or gnl_DSMZ_unitig_0_quiver_consensus_2229361_2230407
   KEGG R03778; MetaNetX MNXR95198

6. (S)-Hydroxydecanoyl-CoA:NAD+ oxidoreductase, EC 1.1.1.35
   NAD + (S)-Hydroxydecanoyl-CoA <=> H+ + NADH + 3-Oxodecanoyl-CoA  (cytosol)
   Genes: gnl_DSMZ_unitig_0_quiver_consensus_41105_43258
   KEGG R04743; MetaNetX MNXR100545

7. myristoyl-CoA:acetylCoA C-myristoyltransferase, EC 2.3.1.9, 2.3.1.16
   Acetyl-CoA + Myristoyl-CoA <=> CoA + 3-Oxopalmitoyl-CoA  (cytosol)
   Genes: gnl_DSMZ_unitig_0_quiver_consensus_1456255_1457514 or gnl_DSMZ_unitig_0_quiver_consensus_2229361_2230407
   KEGG R03991; MetaNetX MNXR95203

8. (S)-3-Hydroxyhexadecanoyl-CoA:NAD+ oxidoreductase, EC 1.1.1.35
   NAD + (S)-3-Hydroxyhexadecanoyl-CoA <=> H+ + NADH + 3-Oxopalmitoyl-CoA  (cytosol)
   Genes: gnl_DSMZ_unitig_0_quiver_consensus_41105_43258
   KEGG R04737; MetaNetX MNXR100548

9. Decanoyl-CoA:acetyl-CoA C-acyltransferase, EC 2.3.1.9, 2.3.1.16
   Acetyl-CoA + Decanoyl-CoA <=> CoA + 3-Oxododecanoyl-CoA  (cytosol)
   Genes: gnl_DSMZ_unitig_0_quiver_consensus_1456255_1457514 or gnl_DSMZ_unitig_0_quiver_consensus_2229361_2230407
   KEGG R04742; MetaNetX MNXR95200

10. (S)-3-Hydroxydodecanoyl-CoA:NAD+ oxidoreductase, EC 1.1.1.35
   NAD + (S)-3-Hydroxydodecanoyl-CoA <=> H+ + NADH + 3-Oxododecanoyl-CoA  (cytosol)
   Genes: gnl_DSMZ_unitig_0_quiver_consensus_41105_43258
   KEGG R04741; MetaNetX MNXR100546

11. Hexanoyl-CoA:acetyl-CoA C-acyltransferase, EC 2.3.1.9, 2.3.1.16
   Acetyl-CoA + Hexanoyl-CoA <=> CoA + 3-Oxooctanoyl-CoA  (cytosol)
   Genes: gnl_DSMZ_unitig_0_quiver_consensus_1456255_1457514 or gnl_DSMZ_unitig_0_quiver_consensus_2229361_2230407
   KEGG R04747; MetaNetX MNXR109092

12. (S)-Hydroxyoctanoyl-CoA:NAD+ oxidoreductase, EC 1.1.1.35
   NAD + (S)-Hydroxyoctanoyl-CoA <=> H+ + NADH + 3-Oxooctanoyl-CoA  (cytosol)
   Genes: gnl_DSMZ_unitig_0_quiver_consensus_41105_43258
   KEGG R04745; MetaNetX MNXR100544

13. rxn03796, EC 2.3.1.9, 2.3.1.16
   CoA + Benzoyl acetyl-CoA <=> H+ + Acetyl-CoA + Benzoyl-CoA  (cytosol)
   Genes: gnl_DSMZ_unitig_0_quiver_consensus_1456255_1457514 or gnl_DSMZ_unitig_0_quiver_consensus_2229361_2230407
   KEGG R05506; MetaNetX MNXR109642

14. Acyl-CoA:acetyl-CoA C-acyltransferase, EC 2.3.1.9, 2.3.1.16
   Acetyl-CoA + Acyl-CoA <=> CoA + 3-Oxoacyl-CoA  (cytosol)
   Genes: gnl_DSMZ_unitig_0_quiver_consensus_1456255_1457514 or gnl_DSMZ_unitig_0_quiver_consensus_2229361_2230407
   KEGG R00391; MetaNetX MNXR100928

15. (3S)-3-Hydroxyacyl-CoA:NAD+ oxidoreductase, EC 1.1.1.35
   NAD + (S)-3-Hydroxyacyl-CoA <=> H+ + NADH + 3-Oxoacyl-CoA  (cytosol)
   Genes: gnl_DSMZ_unitig_0_quiver_consensus_41105_43258
   KEGG R01778; MetaNetX MNXR100551

16. Lauroyl-CoA:acetyl-CoA C-acyltransferase, EC 2.3.1.9, 2.3.1.16
   Acetyl-CoA + Lauroyl-CoA <=> CoA + 3-Oxotetradecanoyl-CoA  (cytosol)
   Genes: gnl_DSMZ_unitig_0_quiver_consensus_1456255_1457514 or gnl_DSMZ_unitig_0_quiver_consensus_2229361_2230407
   KEGG R03858; MetaNetX MNXR95201

17. (S)-3-Hydroxytetradecanoyl-CoA:NAD+ oxidoreductase, EC 1.1.1.35
   H+ + NADH + 3-Oxotetradecanoyl-CoA => NAD + (S)-3-Hydroxytetradecanoyl-CoA  (cytosol)
   Genes: gnl_DSMZ_unitig_0_quiver_consensus_41105_43258
   KEGG R04739; MetaNetX MNXR100547

18. rxn07681, EC 2.3.1.9, 2.3.1.16
   Acetyl-CoA + OPC6-CoA <=> CoA + 3-Oxo-OPC8-CoA  (cytosol)
   Genes: gnl_DSMZ_unitig_0_quiver_consensus_1456255_1457514 or gnl_DSMZ_unitig_0_quiver_consensus_2229361_2230407
   KEGG R07891; MetaNetX MNXR111474

19. rxn07680, EC 1.1.1.35
   NAD + 3-Hydroxy-OPC8-CoA <=> H+ + NADH + 3-Oxo-OPC8-CoA  (cytosol)
   Genes: gnl_DSMZ_unitig_0_quiver_consensus_41105_43258
   KEGG R07890; MetaNetX MNXR111473

20. rxn07685, EC 2.3.1.9, 2.3.1.16
   Acetyl-CoA + OPC4-CoA <=> CoA + 3-Oxo-OPC6-CoA  (cytosol)
   Genes: gnl_DSMZ_unitig_0_quiver_consensus_1456255_1457514 or gnl_DSMZ_unitig_0_quiver_consensus_2229361_2230407
   KEGG R07895; MetaNetX MNXR111478

21. rxn07684, EC 1.1.1.35
   NAD + 3-Hydroxy-OPC6-CoA <=> H+ + NADH + 3-Oxo-OPC6-CoA  (cytosol)
   Genes: gnl_DSMZ_unitig_0_quiver_consensus_41105_43258
   KEGG R07894; MetaNetX MNXR111477

22. rxn07689, EC 2.3.1.9, 2.3.1.16
   Acetyl-CoA + (+)-7-Isojasmonic acid CoA <=> CoA + 3-Oxo-OPC4-CoA  (cytosol)
   Genes: gnl_DSMZ_unitig_0_quiver_consensus_1456255_1457514 or gnl_DSMZ_unitig_0_quiver_consensus_2229361_2230407
   KEGG R07899; MetaNetX MNXR111482

23. rxn07688, EC 1.1.1.35
   NAD + 3-Hydroxy-OPC4-CoA <=> H+ + NADH + 3-Oxo-OPC4-CoA  (cytosol)
   Genes: gnl_DSMZ_unitig_0_quiver_consensus_41105_43258
   KEGG R07898; MetaNetX MNXR111481

24. rxn07727, EC 2.3.1.9, 2.3.1.16
   Acetyl-CoA + (4Z,7Z,10Z,13Z,16Z,19Z)-Docosahexaenoyl-CoA <=> CoA + (6Z,9Z,12Z,15Z,18Z,21Z)-3-Oxotetracosahexa-6,9,12,15,18,21-enoyl-CoA  (cytosol)
   Genes: gnl_DSMZ_unitig_0_quiver_consensus_1456255_1457514 or gnl_DSMZ_unitig_0_quiver_consensus_2229361_2230407
   KEGG R07937; MetaNetX MNXR111520

25. rxn07743, EC 2.3.1.9, 2.3.1.16
   Acetyl-CoA + (4Z,7Z,10Z,13Z,16Z)-Docosapentaenoyl-CoA <=> CoA + (6Z,9Z,12Z,15Z,18Z)-3-Oxotetracosapenta-6,9,12,15,18-enoyl-CoA  (cytosol)
   Genes: gnl_DSMZ_unitig_0_quiver_consensus_1456255_1457514 or gnl_DSMZ_unitig_0_quiver_consensus_2229361_2230407
   KEGG R07953; MetaNetX MNXR111536

26. 7-methyl-3-oxo-6-octenoyl-CoA:acetyl-CoA C-acyltransferase, EC 2.3.1.9, 2.3.1.16
   CoA + 7-Methyl-3-oxo-6-octenoyl-CoA <=> Acetyl-CoA + 5-Methylhex-4-enoyl-CoA  (cytosol)
   Genes: gnl_DSMZ_unitig_0_quiver_consensus_1456255_1457514 or gnl_DSMZ_unitig_0_quiver_consensus_2229361_2230407
   KEGG R08091; MetaNetX MNXR111670

27. 3-methylcrotonyl-CoA:acetyl-CoA C-acyltransferase, EC 2.3.1.9, 2.3.1.16
   CoA + 5-Methyl-3-oxo-4-hexenoyl-CoA <=> H+ + Acetyl-CoA + Dimethylacryloyl-CoA  (cytosol)
   Genes: gnl_DSMZ_unitig_0_quiver_consensus_1456255_1457514 or gnl_DSMZ_unitig_0_quiver_consensus_2229361_2230407
   KEGG R08095; MetaNetX MNXR111674

28. 3beta-Hydroxyandrost-5-en-17-one:NAD+ 3-oxidoreductase/delta5-delta-4 isomerase, EC 5.3.3.1
   NAD + DHA <=> H+ + NADH + Androstenedione  (cytosol)
   Genes: gnl_DSMZ_unitig_0_quiver_consensus_124192_122753
   KEGG R01837; MetaNetX MNXR107198

29. 3beta-Hydroxyandrost-5-en-17-one:NADP+ 3-oxidoreductase, EC 5.3.3.1
   NADP + DHA <=> H+ + NADPH + Androstenedione  (cytosol)
   Genes: gnl_DSMZ_unitig_0_quiver_consensus_124192_122753

30. (S)-3-Hydroxybutanoyl-CoA:NAD+ oxidoreductase, EC 1.1.1.35
   NAD + (S)-3-Hydroxybutyryl-CoA <=> H+ + NADH + Acetoacetyl-CoA  (cytosol)
   Genes: gnl_DSMZ_unitig_0_quiver_consensus_41105_43258
   KEGG R01975; MetaNetX MNXR100541

31. Pregnenolone:NAD+ 3-oxidoreductase, EC 5.3.3.1
   NAD + Pregnenolone <=> H+ + NADH + Progesterone  (cytosol)
   Genes: gnl_DSMZ_unitig_0_quiver_consensus_124192_122753
   KEGG R02216; MetaNetX MNXR107382

32. Pregnenolone:NADP+ 3-oxidoreductase, EC 5.3.3.1
   NADP + Pregnenolone <=> H+ + NADPH + Progesterone  (cytosol)
   Genes: gnl_DSMZ_unitig_0_quiver_consensus_124192_122753

33. Testosterone delta5-delat4-isomerase, EC 5.3.3.1
   H+ + NADH + Testosterone <=> NAD + Androstenediol  (cytosol)
   Genes: gnl_DSMZ_unitig_0_quiver_consensus_124192_122753
   KEGG R02499; MetaNetX MNXR107545

34. Testosterone delta5-delat4-isomerase, EC 5.3.3.1
   H+ + NADPH + Testosterone <=> NADP + Androstenediol  (cytosol)
   Genes: gnl_DSMZ_unitig_0_quiver_consensus_124192_122753

35. Cortisol delta5-delat4-isomerase, EC 5.3.3.1
   H+ + NADH + Cortisol <=> NAD + 11beta,17alpha,21-Trihydroxypregnenolone  (cytosol)
   Genes: gnl_DSMZ_unitig_0_quiver_consensus_124192_122753
   KEGG R02840; MetaNetX MNXR107768

36. Cortisol delta5-delat4-isomerase, EC 5.3.3.1
   H+ + NADPH + Cortisol <=> NADP + 11beta,17alpha,21-Trihydroxypregnenolone  (cytosol)
   Genes: gnl_DSMZ_unitig_0_quiver_consensus_124192_122753

37. 17alpha-Hydroxypregnenolone:NAD+ 3-oxidoreductase, EC 5.3.3.1
   NAD + 17alpha-Hydroxypregnenolone <=> H+ + NADH + 17alpha-Hydroxyprogesterone  (cytosol)
   Genes: gnl_DSMZ_unitig_0_quiver_consensus_124192_122753
   KEGG R03327; MetaNetX MNXR108096

38. 17alpha-Hydroxypregnenolone:NADP+ 3-oxidoreductase, EC 5.3.3.1
   NADP + 17alpha-Hydroxypregnenolone <=> H+ + NADPH + 17alpha-Hydroxyprogesterone  (cytosol)
   Genes: gnl_DSMZ_unitig_0_quiver_consensus_124192_122753

39. 21-Hydroxypregnenolone:NAD+ 3-oxidoreductase, EC 5.3.3.1
   NAD + 21-Hydroxypregnenolone <=> H+ + NADH + DOC  (cytosol)
   Genes: gnl_DSMZ_unitig_0_quiver_consensus_124192_122753
   KEGG R04163; MetaNetX MNXR108701

40. 21-Hydroxypregnenolone:NADP+ 3-oxidoreductase, EC 5.3.3.1
   NADP + 21-Hydroxypregnenolone <=> H+ + NADPH + DOC  (cytosol)
   Genes: gnl_DSMZ_unitig_0_quiver_consensus_124192_122753

41. 16alpha-Hydroxyandrost-4-ene-3,17-dione delta5-delat4-isomerase, EC 5.3.3.1
   H+ + NADH + 4-Androsten-16alpha-ol-3,17-dione <=> NAD + 16alpha-Hydroxydehydroepiandrosterone  (cytosol)
   Genes: gnl_DSMZ_unitig_0_quiver_consensus_124192_122753
   KEGG R04678; MetaNetX MNXR109040

42. 16alpha-Hydroxyandrost-4-ene-3,17-dione delta5-delat4-isomerase, EC 5.3.3.1
   H+ + NADPH + 4-Androsten-16alpha-ol-3,17-dione <=> NADP + 16alpha-Hydroxydehydroepiandrosterone  (cytosol)
   Genes: gnl_DSMZ_unitig_0_quiver_consensus_124192_122753

43. 3alpha,7alpha,24-trihydroxy-5beta-cholestanoyl-CoA:NAD+ oxidoreductase, EC 1.1.1.35
   NAD + 3alpha,7alpha,24-Trihydroxy-5beta-cholestanoyl-CoA <=> H+ + NADH + 3alpha,7alpha-Dihydroxy-5beta-24-oxocholestanoyl-CoA  (cytosol)
   Genes: gnl_DSMZ_unitig_0_quiver_consensus_41105_43258
   KEGG R04810; MetaNetX MNXR109134

44. acetyl-CoA C-acyltransferase, putative / 3-ketoacyl-CoA thiolase, putative, EC 2.3.1.9, 2.3.1.16
   CoA + 3alpha,7alpha-Dihydroxy-5beta-24-oxocholestanoyl-CoA => Propionyl-CoA + Chenodeoxyglycocholoyl-CoA  (cytosol)
   Genes: gnl_DSMZ_unitig_0_quiver_consensus_1456255_1457514 or gnl_DSMZ_unitig_0_quiver_consensus_2229361_2230407

45. 3alpha,7alpha,12alpha,24-tetrahydroxy-5beta-cholestanoyl-CoA:NAD+ oxidoreductase, EC 1.1.1.35
   NAD + 3alpha,7alpha,12alpha,24-Tetrahydroxy-5beta-cholestanoyl-CoA <=> H+ + NADH + 3alpha,7alpha,12alpha-Trihydroxy-5beta-24-oxocholestanoyl-CoA  (cytosol)
   Genes: gnl_DSMZ_unitig_0_quiver_consensus_41105_43258
   KEGG R04812; MetaNetX MNXR109136

46. 3alpha,7alpha,12alpha,24-tetrahydroxy-5beta-cholestanoyl-CoA:NAD+ oxidoreductase, EC 1.1.1.35
   NAD + (24R,25R)-3alpha,7alpha,12alpha,24-Tetrahydroxy-5beta-cholestan-26- oyl-CoA <=> H+ + NADH + 3alpha,7alpha,12alpha-Trihydroxy-5beta-24-oxocholestanoyl-CoA  (cytosol)
   Genes: gnl_DSMZ_unitig_0_quiver_consensus_41105_43258

47. 11-Deoxycortisol delta5-delat4-isomerase, EC 5.3.3.1
   H+ + NADH + Cortodoxone <=> NAD + 17alpha,21-Dihydroxypregnenolone  (cytosol)
   Genes: gnl_DSMZ_unitig_0_quiver_consensus_124192_122753
   KEGG R04849; MetaNetX MNXR109163

48. 11-Deoxycortisol delta5-delat4-isomerase, EC 5.3.3.1
   H+ + NADPH + Cortodoxone <=> NADP + 17alpha,21-Dihydroxypregnenolone  (cytosol)
   Genes: gnl_DSMZ_unitig_0_quiver_consensus_124192_122753

49. (3S)-3-Hydroxyacyl-CoA:NAD+ oxidoreductase, EC 1.1.1.35
   NAD + (Hydroxymethylphenyl)succinyl-CoA <=> H+ + NADH + Benzoylsuccinyl-CoA  (cytosol)
   Genes: gnl_DSMZ_unitig_0_quiver_consensus_41105_43258
   KEGG R05575; MetaNetX MNXR109693

50. (S)-3-hydroxyacyl-CoA:NAD+ oxidoreductase, EC 1.1.1.35
   H+ + NADH + 3-Oxoadipyl-CoA => NAD + (3S)-3-Hydroxyadipyl-CoA  (cytosol)
   Genes: gnl_DSMZ_unitig_0_quiver_consensus_41105_43258
   KEGG R06941; MetaNetX MNXR100555

51. 3-hydroxy-5-methylhex-4-enoyl-CoA:NAD+ oxidoreductase, EC 1.1.1.35
   NAD + 3-Hydroxy-5-methylhex-4-enoyl-CoA <=> H+ + NADH + 5-Methyl-3-oxo-4-hexenoyl-CoA  (cytosol)
   Genes: gnl_DSMZ_unitig_0_quiver_consensus_41105_43258
   KEGG R08094; MetaNetX MNXR111673

52. 3-hydroxyacyl-CoA dehydrogenase (3-oxooctadecanoyl-CoA), EC 1.1.1.35
   NAD + (S)-3-Hydroxyoctadecanoyl-CoA => H+ + NADH + 3-Oxostearoyl-CoA  (cytosol)
   Genes: gnl_DSMZ_unitig_0_quiver_consensus_41105_43258

53. 3-ketoacyl-CoA thiolase, EC 2.3.1.9, 2.3.1.16
   CoA + 3-Oxostearoyl-CoA => H+ + Acetyl-CoA + Palmitoyl-CoA  (cytosol)
   Genes: gnl_DSMZ_unitig_0_quiver_consensus_1456255_1457514 or gnl_DSMZ_unitig_0_quiver_consensus_2229361_2230407

54. 3-Hydroxy-2-methylpropanoate:NAD+ oxidoreductase, EC 1.1.1.35
   NAD + (2R)-3-hydroxy-2-methylpropanoate <=> H+ + NADH + (2S)-2-methyl-3-oxopropanoate  (cytosol)
   Genes: gnl_DSMZ_unitig_0_quiver_consensus_41105_43258

Genes: gnl_DSMZ_unitig_0_quiver_consensus_1456255_1457514, gnl_DSMZ_unitig_0_quiver_consensus_2229361_2230407, gnl_DSMZ_unitig_0_quiver_consensus_124192_122753, gnl_DSMZ_unitig_0_quiver_consensus_41105_43258